One subsystem of SRR22360832_bin.28 (ParkinsonLab/Chicken_microbiome), a genome-scale metabolic model of an organism or community that the file does not name: 3 reactions and 1 gene.

reaction | equation | compartment | EC | gene rule | PMID
L-Glutamate:ammonia ligase (ADP-forming) | ATP + NH3 + L-Glutamate → H+ + ADP + Phosphate + L-Glutamine | cytosol | 6.3.1.2 | k141_255735_3842_5020 | -
glutamine synthetase, putative | ATP + NH3 + Undecaprenyl-diphospho-N-acetylmuramoyl-(N-acetylglucosamine)-L-alanyl-D-glutamyl-L-lysyl-D-alanyl-D-alanine → H+ + ADP + Phosphate + Undecaprenyl-diphospho-N-acetylmuramoyl-(N-acetylglucosamine)-L-alanyl-D-glutaminyl-L-lysyl-D-alanyl-D-alanine | cytosol | 6.3.1.2 | k141_255735_3842_5020 | -
glutamine synthetase, putative | ATP + NH3 + Undecaprenyl-diphospho-N-acetylmuramoyl--N-acetylglucosamine-L-ala-D-glu-meso-2-6-diaminopimeloyl-D-ala-D-ala → H+ + ADP + Phosphate + Undecaprenyl-diphospho-N-acetylmuramoyl-(N-acetylglucosamine)-L-alanyl-D-glutaminyl-meso-2,6-diaminopimeloyl-D-alanyl-D-alanine | cytosol | 6.3.1.2 | k141_255735_3842_5020 | -

Subsystem: L-aspartate degradation III (anaerobic)